One subsystem of iABA974 (AzizBenA/iABA974_SoF1_GEM), a genome-scale metabolic model of an organism or community that the file does not name: 13 reactions and 15 genes.
The model file names no subsystems; reactions are grouped by the subsystem or pathway that their identifiers have in BiGG, VMH, KEGG or MetaCyc, so a group may be only a fragment of its pathway.

1. 3-HYDROXYBUTYRATE-DEHYDROGENASE-RXN, EC 1.1.1.30
   (R)-3-Hydroxybutanoate + NAD+ ⇌ Acetoacetate + H+ + NADH  (cytosol)
   Genes: AAFOLC_03365 or AAFOLC_13655

2. 3-Hydroxybutanoyl-CoA:NADP+ oxidoreductase, EC 1.1.1.157, 1.1.1.35
   Acetoacetyl-CoA + H+ + NADPH ⇌ (S)-3-Hydroxybutanoyl-CoA + NADP+  (cytosol)
   Genes: AAFOLC_10685

3. HCO3 equilibration reaction, EC 4.2.1.1
   CO2 + H2O ⇌ H+ + Bicarbonate  (cytosol)
   Genes: AAFOLC_17180 or AAFOLC_18355 (can also be spontaneous)

4. HMGL_2
   Hydroxymethylglutaryl CoA → Acetoacetate + Acetyl-CoA  (cytosol)
   Genes: AAFOLC_07745 or AAFOLC_11600 or AAFOLC_21930

5. AAAN
   Acetaldehyde + Acetyl-CoA + H+ + NADH ⇌ S-acetoin + CoA + NAD+  (cytosol)
   Genes: AAFOLC_17615

6. T2ECR
   Crotonoyl-CoA + H+ + NADPH → Butanoyl-CoA + NADP+  (cytosol)
   Genes: AAFOLC_10690 or AAFOLC_16765

7. BNOCA
   Butanoyl-CoA + H+ + NADPH → Butanal + CoA + NADP+  (cytosol)

8. Phosphate butyryltransferase, EC 2.3.1.19
   Butanoyl-CoA + Phosphate ⇌ Butanoyl phosphate + CoA  (cytosol)
   Genes: AAFOLC_10185 or AAFOLC_15500

9. VACOAI_2
   4 H+ + Vinylacetyl-CoA ⇌ Crotonyl-CoA  (cytosol)

10. Acetoin dehydrogenase, EC 1.1.1.303
   R Acetoin + NAD+ → Diacetyl + H+ + NADH  (cytosol)
   Genes: AAFOLC_07220

11. ACTD_1
   Diacetyl + NADH + H+ → R Acetoin + NAD+  (cytosol)
   Genes: AAFOLC_07995

12. Acetoin dehydrogenase
   R Acetoin + NADP+ → Diacetyl + H+ + NADPH  (cytosol)
   Genes: AAFOLC_07220

13. SAOR
   Diacetyl + NADH + H+ → S-acetoin + NAD+  (cytosol)
   Genes: AAFOLC_07995

Genes: AAFOLC_17615, AAFOLC_07220, AAFOLC_07995, AAFOLC_03365, AAFOLC_13655, AAFOLC_10685, AAFOLC_17180, AAFOLC_18355, AAFOLC_07745, AAFOLC_11600, AAFOLC_21930, AAFOLC_10185, AAFOLC_15500, AAFOLC_10690, AAFOLC_16765

Subsystem: Butanoate metabolism